NAD metabolism in Acidaminococcus intestini RyC-MR95
Subsystem of AGORA 1.03 Acidaminococcus intestini RyC-MR95, a genome-scale metabolic model of Acidaminococcus intestini RyC-MR95. It holds 8 reactions and 5 genes.

1. NAD Kinase (NADK), EC 2.7.1.23
   ATP + NAD+ => ADP + H+ + NADP+  (cytosol)
   Genes: 568816.8.peg.1088

2. NAD kinase (dTTP) (NADK2), EC 2.7.1.23
   dTTP + NAD+ => dTDP + H+ + NADP+  (cytosol)
   Genes: 568816.8.peg.1088

3. nicotinamidase (NNAM), EC 3.5.1.19
   H2O + Nicotinamide => Nicotinate + Ammonium  (cytosol)
   Genes: 568816.8.peg.2017

4. NAPRTase (NAPRT), EC 2.4.2.11
   H+ + Nicotinate + 5-Phospho-alpha-D-ribose 1-diphosphate => Nicotinate D-ribonucleotide + Diphosphate  (cytosol)
   Genes: 568816.8.peg.1556

5. Nicotinate-Nucleotide Adenylyltransferase (NNATr), EC 2.7.7.1, 2.7.7.18
   ATP + H+ + Nicotinate D-ribonucleotide => Deamino-NAD+ + Diphosphate  (cytosol)
   Genes: 568816.8.peg.2267

6. NAD synthase (nh3) (NADS1), EC 6.3.1.5, 6.3.5.1
   ATP + Deamino-NAD+ + Ammonium => AMP + H+ + NAD+ + Diphosphate  (cytosol)
   Genes: 568816.8.peg.742

7. NAD Synthase (Glutamine-Hydrolysing) (NADS2), EC 6.3.5.1
   ATP + Deamino-NAD+ + L-glutamine + H2O => AMP + L-glutamate(1-) + H+ + NAD+ + Diphosphate  (cytosol)
   Genes: 568816.8.peg.742

8. Nicotinate-nucleotide dimethylbenzimidazole phosphoribosyltransferase (NNDMBRT), EC 2.4.2.21
   5,6-Dimethylbenzimidazole + Nicotinate D-ribonucleotide => N1-(5-Phospho-alpha-D-ribosyl)-5,6-dimethylbenzimidazole + H+ + Nicotinate  (cytosol)